A KEGG organism pathway
Organism: Yersinia pseudotuberculosis IP 32953 (serotype 1) (Prokaryotes > Bacteria > Enterobacteria > Yersinia)
The steps and any description are KEGG's general ones. This genome's genes are matched to them by orthology.

## Reaction sequence 1
1. Sulfate => Adenylyl sulfate. ATP + Sulfate <=> Diphosphate + Adenylyl sulfate (R00529, EC 2.7.7.4). Catalysed by sulfate adenylyltransferase subunit 1: cysN (BZ17_1790); sulfate adenylyltransferase subunit 2: cysD (BZ17_1791).
2. Adenylyl sulfate => 3'-Phosphoadenylyl sulfate. ATP + Adenylyl sulfate <=> ADP + 3'-Phosphoadenylyl sulfate (R00509, EC 2.7.1.25). Catalysed by adenylylsulfate kinase: cysC (BZ17_1789).
3. 3'-Phosphoadenylyl sulfate => Sulfite. Thioredoxin + 3'-Phosphoadenylyl sulfate <=> Thioredoxin disulfide + Sulfite + Adenosine 3',5'-bisphosphate (R02021, EC 1.8.4.8). Catalysed by phosphoadenosine phosphosulfate reductase: cysH (BZ17_1795).
4. Sulfite => Hydrogen sulfide. Hydrogen sulfide + 3 NADP+ + 3 H2O <=> Sulfite + 3 NADPH + 3 H+ (R00858, EC 1.8.1.2). Catalysed by sulfite reductase (NADPH) flavoprotein alpha-component: BZ17_1797; sulfite reductase (NADPH) hemoprotein beta-component: cysI (BZ17_1796).

## Further reactions
Hydrogen sulfide => L-Cysteine. O-Acetyl-L-serine + Hydrogen sulfide <=> L-Cysteine + Acetate (R00897, EC 2.5.1.47). Catalysed by cysteine synthase: BZ17_1578, cysK (BZ17_3916).

Name of this pathway: Sulfur cycle - Yersinia pseudotuberculosis IP 32953 (serotype 1)
KEGG pathway ypo01320
Class: Pathway map

## Modules complete in this genome
Cysteine biosynthesis, serine => cysteine (M00021)
Assimilatory sulfate reduction, sulfate => H2S (M00176)
